EMBL GEMs Ruminococcus torques ATCC 27756: Anaplerotic Reactions
Organism: Ruminococcus torques ATCC 27756
4 reactions and 3 genes.
The model file names no subsystems; reactions are grouped by the subsystem or pathway that their identifiers have in BiGG, VMH, KEGG or MetaCyc, so a group may be only a fragment of its pathway.

reaction | equation | compartment | EC | gene rule | PMID
ME1: Malic enzyme (NAD) | L-Malate + NAD+ -> CO2 + NADH + Pyruvate | cytosol | 1.1.1.39 | WP_009242227.1 | -
ME2: Malic enzyme (NADP) | L-Malate + NADP+ -> CO2 + NADPH + Pyruvate | cytosol | 1.1.1.40 | WP_009242227.1 | -
PPA: Inorganic diphosphatase | H2O + Diphosphate -> H+ + 2 Phosphate | cytosol | 3.6.1.1 | WP_004845735.1 | -
PPCK: Phosphoenolpyruvate carboxykinase | ATP + Oxaloacetate -> ADP + CO2 + Phosphoenolpyruvate | cytosol | 4.1.1.49 | WP_004847165.1 | -